AGORA2 Escherichia coli B088: Lysine metabolism
Organism: Escherichia coli B088
21 reactions and 24 genes.

1. Lysine biosynthesis AAA pathway 2/AcetylCoA to Lysine (ACCOALYS2)
   N2-Acetyl-L-aminoadipyl-delta-phosphate + NADPH => N2-Acetyl-L-aminoadipate semialdehyde + NADP+ + phosphate  (cytosol)
   Genes: WP_000799965.1 or ECCG_RS05550 or WP_001289165.1

2. N2-(D-1-carboxylethyl)-L-lysine:NADP+ oxidoreductase (L-lysine-forming) (CELYSOR)
   H2O + Lysopine + NADP+ <=> H+ + L-lysine + NADPH + Pyruvate  (cytosol)
   Genes: ECCG_RS21590 or WP_001295331.1

3. Lysine 2,3-aminomutase (EC 5.4.3.2) (LYSAM)
   L-lysine <=> (3S)-3,6-Diaminohexanoate  (cytosol)
   Genes: ECCG_RS02040

4. lysine decarboxylase (LYSDC), EC 4.1.1.18
   H+ + L-lysine => 1,5-Diaminopentane + CO2  (cytosol)
   Genes: (WP_001295380.1 or WP_000978647.1) or ECCG_RS02120 or ECCG_RS00120

5. Cadaverine aminotranferase (DAPAT)
   1,5-Diaminopentane + 2-Oxoglutarate => L-glutamate + H2O + H+ + Piperideine  (cytosol)

6. 5-aminopentanoate:2-oxoglutarate aminotransferase (APTNAT), EC 2.6.1.48
   5-Aminopentanoate + 2-Oxoglutarate <=> L-glutamate + 5-Oxopentanoate  (cytosol)

7. succinyldiaminopimelate transaminase (SDPTA), EC 2.6.1.17
   2-Oxoglutarate + N-Succinyl-LL-2,6-diaminoheptanedioate <=> L-glutamate + N-Succinyl-2-L-amino-6-oxoheptanedioate  (cytosol)
   Genes: 550672.3.3400_8.peg

8. glutarate-semialdehyde:NAD+ oxidoreductase (OXPTNDH), EC 1.2.1.20
   H2O + NAD+ + 5-Oxopentanoate <=> Glutarate + 2 H+ + NADH  (cytosol)

9. glutaryl-CoA synthetase (GLCOAS), EC 6.2.1.6
   ATP + CoA + Glutarate => ADP + glutaryl-CoA(5-) + phosphate  (cytosol)

10. Piperideine dehydrogenase (PPRDNDH), EC 1.5.1
   2 H2O + NAD+ + Piperideine => 5-Aminopentanoate + H+ + NADH  (cytosol)

11. Lysine racemase (LYSR)
   L-lysine <=> D-lysine  (cytosol)
   Genes: ECCG_RS03480 or ECCG_RS10835

12. D-2,6-Diaminohexanoic acid 5,6-aminomutase (DAHAM)
   D-lysine <=> 2,5-Diaminohexanoate  (cytosol)
   Genes: WP_000045304.1

13. 4-hydroxy-tetrahydrodipicolinate synthase (4HTHDS)
   L-Aspartate 4-semialdehyde + Pyruvate <=> 4-hydroxy-tetrahydrodipicolinate + H2O + H+  (cytosol)
   Genes: 550672.3.2201.peg

14. 4-hydroxy-tetrahydrodipicolinate reductase (4HTHDR)
   4-hydroxy-tetrahydrodipicolinate + H+ + NADH <=> H2O + NAD+ + 2,3,4,5-Tetrahydrodipicolinate  (cytosol)
   Genes: 550672.3.4300.peg

15. tetrahydrodipicolinate succinylase (THDPS), EC 2.3.1.117
   H2O + Succinyl-CoA + 2,3,4,5-Tetrahydrodipicolinate => CoA + N-Succinyl-2-L-amino-6-oxoheptanedioate  (cytosol)
   Genes: 550672.3.4436.peg

16. N-acetyl-L,L-diaminopimelate deacetylase (DAPDA), EC 3.5.1.47
   H2O + N6-Acetyl-LL-2,6-diaminoheptanedioate <=> LL-2,6-Diaminoheptanedioate + Acetate  (cytosol)
   Genes: 550672.3.3883_17.peg

17. diaminopimelate epimerase (DAPE), EC 5.1.1.7
   LL-2,6-Diaminoheptanedioate <=> meso-2,6-Diaminoheptanedioate  (cytosol)
   Genes: WP_001160654.1 or ECCG_RS03655

18. diaminopimelate decarboxylase (DAPDC), EC 4.1.1.20
   meso-2,6-Diaminoheptanedioate + H+ => CO2 + L-lysine  (cytosol)
   Genes: 550672.3.1872_21.peg or 550672.3.3897_22.peg

19. HMR 6975 (HMR_6975), EC 2.1.1.43
   S-Adenosyl-L-methionine + Peptidyl-L-lysine => Protein N6-Methyl-L-Lysine + S-Adenosyl-L-homocysteine  (cytosol)
   Genes: ECCG_RS11335

20. S-Adenosyl-L-Methionine:Cytochrome-C-L-Lysine N6-Methyltransferase (HMR_6976), EC 2.1.1.43
   Protein N6-Methyl-L-Lysine + S-Adenosyl-L-methionine => Protein N6,N6-dimethyl-L-lysine + S-Adenosyl-L-homocysteine  (cytosol)
   Genes: ECCG_RS11335

21. succinyl-diaminopimelate desuccinylase (SDPDS), EC 3.5.1.18
   H2O + N-Succinyl-LL-2,6-diaminoheptanedioate => LL-2,6-Diaminoheptanedioate + Succinate  (cytosol)
   Genes: 550672.3.2191.peg